Pathway: Carbon metabolism - Amphimedon queenslandica (sponge)
KEGG pathway aqu01200
Organism: Amphimedon queenslandica (sponge) (Eukaryotes > Animals > other Metazoa > Poriferans)
Genes are placed on KEGG's reference pathway by orthology. The organism may not use every step.
Class: Pathway map

Carbon metabolism is the most basic aspect of life. This map presents an overall view of central carbon metabolism, where the number of carbons is shown for each compound denoted by a circle, excluding a cofactor (CoA, CoM, THF, or THMPT) that is replaced by an asterisk. The map contains carbon utilization pathways of glycolysis (map00010), pentose phosphate pathway (map00030), and citrate cycle (map00020), and six known carbon fixation pathways (map00710 and map00720) as well as some pathways of methane metabolism (map00680). The six carbon fixation pathways are: (1) reductive pentose phosphate cycle (Calvin cycle) in plants and cyanobacteria that perform oxygenic photosynthesis, (2) reductive citrate cycle in photosynthetic green sulfur bacteria and some chemolithoautotrophs, (3) 3-hydroxypropionate bi-cycle in photosynthetic green nonsulfur bacteria, two variants of 4-hydroxybutyrate pathways in Crenarchaeota called (4) hydroxypropionate-hydroxybutyrate cycle and (5) dicarboxylate-hydroxybutyrate cycle, and (6) reductive acetyl-CoA pathway in methanogenic bacteria.

## Pentose phosphate pathway (Pentose phosphate cycle) (module M00004, complete in this genome)
Step 1: beta-D-Glucose 6-phosphate => D-Glucono-1,5-lactone 6-phosphate. beta-D-Glucose 6-phosphate + NADP+ <=> D-Glucono-1,5-lactone 6-phosphate + NADPH + H+ (R02736, EC 1.1.1.363, 1.1.1.49). Catalysed by glucose-6-phosphate 1-dehydrogenase: 100631851; hexose-6-phosphate dehydrogenase: 105314200. Alternatively: beta-D-Glucose 6-phosphate + NAD+ <=> D-Glucono-1,5-lactone 6-phosphate + NADH + H+ (R10907, EC 1.1.1.363). Catalysed by glucose-6-phosphate 1-dehydrogenase: 100631851.
Step 2: D-Glucono-1,5-lactone 6-phosphate => 6-Phospho-D-gluconate. D-Glucono-1,5-lactone 6-phosphate + H2O <=> 6-Phospho-D-gluconate (R02035, EC 3.1.1.31). Catalysed by 6-phosphogluconolactonase: 100631437; hexose-6-phosphate dehydrogenase: 105314200.
Step 3: 6-Phospho-D-gluconate => D-Ribulose 5-phosphate. 6-Phospho-D-gluconate + NADP+ <=> D-Ribulose 5-phosphate + CO2 + NADPH + H+ (R01528, EC 1.1.1.44). Catalysed by 6-phosphogluconate dehydrogenase: 100641546. Alternatively: 6-Phospho-D-gluconate + NAD+ <=> D-Ribulose 5-phosphate + CO2 + NADH + H+ (R10221, EC 1.1.1.343). Catalysed by 6-phosphogluconate dehydrogenase: 100641546.
Step 4: D-Ribulose 5-phosphate <=> D-Xylulose 5-phosphate (R01529, EC 5.1.3.1). Catalysed by ribulose-phosphate 3-epimerase: 100640659.
Step 5: From the product of step 3: D-Ribulose 5-phosphate <=> D-Ribose 5-phosphate. D-Ribose 5-phosphate <=> D-Ribulose 5-phosphate (R01056, EC 5.3.1.6). Catalysed by ribose 5-phosphate isomerase A: 100631855.
Step 6: D-Ribose 5-phosphate + D-Xylulose 5-phosphate <=> Sedoheptulose 7-phosphate + D-Glyceraldehyde 3-phosphate. Sedoheptulose 7-phosphate + D-Glyceraldehyde 3-phosphate <=> D-Ribose 5-phosphate + D-Xylulose 5-phosphate (R01641, EC 2.2.1.1). Catalysed by transketolase: 100635725.
Step 7: Sedoheptulose 7-phosphate + D-Glyceraldehyde 3-phosphate <=> D-Erythrose 4-phosphate + D-Fructose 6-phosphate (R08575, EC 2.2.1.2). Catalysed by transaldolase: 100632369.
Step 8: D-Erythrose 4-phosphate + D-Xylulose 5-phosphate <=> D-Fructose 6-phosphate + D-Glyceraldehyde 3-phosphate. D-Fructose 6-phosphate + D-Glyceraldehyde 3-phosphate <=> D-Erythrose 4-phosphate + D-Xylulose 5-phosphate (R01067, EC 2.2.1.1). Catalysed by transketolase: 100635725.
Step 9: D-Fructose 6-phosphate <=> alpha-D-Glucose 6-phosphate. alpha-D-Glucose 6-phosphate <=> D-Fructose 6-phosphate (R13199, EC 5.3.1.9). Catalysed by glucose-6-phosphate isomerase: 100636863.
Step 10: alpha-D-Glucose 6-phosphate <=> beta-D-Glucose 6-phosphate (R02739, EC 5.3.1.9). Catalysed by glucose-6-phosphate isomerase: 100636863.

## Citrate cycle (TCA cycle, Krebs cycle) (module M00009, complete in this genome)
Step 1: Acetyl-CoA + Oxaloacetate <=> Citrate. Citrate + CoA <=> Acetyl-CoA + H2O + Oxaloacetate (R00351, EC 2.3.3.1). Catalysed by citrate synthase: 100637505.
Step 2: Citrate => Isocitrate. Citrate <=> cis-Aconitate + H2O (R01325, EC 4.2.1.3). Catalysed by aconitate hydratase: 100634468, 100637751. Then: Isocitrate <=> cis-Aconitate + H2O (R01900, EC 4.2.1.3). Catalysed by aconitate hydratase: 100634468, 100637751. Alternatively: Citrate <=> Isocitrate (R01324, EC 4.2.1.3). Catalysed by aconitate hydratase: 100634468, 100637751.
Step 3: Isocitrate => 2-Oxoglutarate. Isocitrate + NADP+ <=> Oxalosuccinate + NADPH + H+ (R01899, EC 1.1.1.42). Catalysed by isocitrate dehydrogenase: 100636618. Then: Oxalosuccinate <=> 2-Oxoglutarate + CO2 (R00268, EC 1.1.1.42). Catalysed by isocitrate dehydrogenase: 100636618. Alternatively: Isocitrate + NADP+ <=> 2-Oxoglutarate + CO2 + NADPH + H+ (R00267, EC 1.1.1.42). Catalysed by isocitrate dehydrogenase: 100636618. Alternatively: Isocitrate + NAD+ <=> 2-Oxoglutarate + CO2 + NADH + H+ (R00709, EC 1.1.1.41). Catalysed by isocitrate dehydrogenase (NAD+): 100632637, 100635555, 100636381.
Step 4: 2-Oxoglutarate + Enzyme N6-(lipoyl)lysine => [Dihydrolipoyllysine-residue succinyltransferase] S-succinyldihydrolipoyllysine. 2-Oxoglutarate + Thiamin diphosphate <=> 3-Carboxy-1-hydroxypropyl-ThPP + CO2 (R00621, EC 1.2.4.2). Catalysed by 2-oxoglutarate dehydrogenase E1 component: 100637224. Then: 3-Carboxy-1-hydroxypropyl-ThPP + Enzyme N6-(lipoyl)lysine <=> [Dihydrolipoyllysine-residue succinyltransferase] S-succinyldihydrolipoyllysine + Thiamin diphosphate (R03316, EC 1.2.4.2). Catalysed by 2-oxoglutarate dehydrogenase E1 component: 100637224. Alternatively: 2-Oxoglutarate + Enzyme N6-(lipoyl)lysine <=> [Dihydrolipoyllysine-residue succinyltransferase] S-succinyldihydrolipoyllysine + CO2 (R01700, EC 1.2.4.2). Catalysed by 2-oxoglutarate dehydrogenase E1 component: 100637224.
Step 5: [Dihydrolipoyllysine-residue succinyltransferase] S-succinyldihydrolipoyllysine => Succinyl-CoA + Enzyme N6-(dihydrolipoyl)lysine. Succinyl-CoA + Enzyme N6-(dihydrolipoyl)lysine <=> CoA + [Dihydrolipoyllysine-residue succinyltransferase] S-succinyldihydrolipoyllysine (R02570, EC 2.3.1.61). Catalysed by 2-oxoglutarate dehydrogenase E2 component (dihydrolipoamide succinyltransferase): 100633634, 100633762.
Step 6: Enzyme N6-(dihydrolipoyl)lysine => Enzyme N6-(lipoyl)lysine. Enzyme N6-(dihydrolipoyl)lysine + NAD+ <=> Enzyme N6-(lipoyl)lysine + NADH + H+ (R07618, EC 1.8.1.4). Catalysed by dihydrolipoyl dehydrogenase: 100640270.
Step 7: Succinyl-CoA <=> Succinate. GTP + Succinate + CoA <=> GDP + Orthophosphate + Succinyl-CoA (R00432, EC 6.2.1.4). Catalysed by succinyl-CoA synthetase alpha subunit: 100641457; succinyl-CoA synthetase beta subunit: 100634721, 100639406. Alternatively: ITP + Succinate + CoA <=> IDP + Orthophosphate + Succinyl-CoA (R00727, EC 6.2.1.4). Catalysed by succinyl-CoA synthetase alpha subunit: 100641457; succinyl-CoA synthetase beta subunit: 100634721, 100639406.
Step 8: Succinate <=> Fumarate. Quinone + Succinate <=> Hydroquinone + Fumarate (R02164, EC 1.3.5.1). Catalysed by succinate dehydrogenase (ubiquinone) flavoprotein subunit: 100632409; succinate dehydrogenase (ubiquinone) iron-sulfur subunit: 100632374; succinate dehydrogenase (ubiquinone) cytochrome b560 subunit: 100633388; succinate dehydrogenase (ubiquinone) membrane anchor subunit: 100633514.
Step 9: Fumarate <=> (S)-Malate. (S)-Malate <=> Fumarate + H2O (R01082, EC 4.2.1.2). Catalysed by fumarate hydratase, class II: 100635680.
Step 10: (S)-Malate <=> Oxaloacetate. (S)-Malate + NAD+ <=> Oxaloacetate + NADH + H+ (R00342, EC 1.1.1.37). Catalysed by malate dehydrogenase: 100639823; malate dehydrogenase: 100641593.

## Glycine cleavage system (module M00621, complete in this genome)
Step 1: Glycine + Lipoylprotein <=> [Protein]-S8-aminomethyldihydrolipoyllysine + CO2 (R03425, EC 1.4.4.2). Catalysed by glycine cleavage system P protein (glycine dehydrogenase): 100632722, 100633849, 100641312.
Step 2: [Protein]-S8-aminomethyldihydrolipoyllysine + Tetrahydrofolate <=> Dihydrolipoylprotein + 5,10-Methylenetetrahydrofolate + Ammonia (R04125, EC 2.1.2.10). Catalysed by glycine cleavage system T protein (aminomethyltransferase): 100639980.
Step 3: Dihydrolipoylprotein => Lipoylprotein. Dihydrolipoylprotein + NAD+ <=> Lipoylprotein + NADH + H+ (R03815, EC 1.8.1.4). Catalysed by dihydrolipoyl dehydrogenase: 100640270.
Step 4: From the substrate of step 2: Glycine + Tetrahydrofolate => Ammonia + 5,10-Methylenetetrahydrofolate. Glycine + Tetrahydrofolate + NAD+ <=> 5,10-Methylenetetrahydrofolate + Ammonia + CO2 + NADH + H+ (R01221, EC 1.4.1.27). Catalysed by glycine cleavage system P protein (glycine dehydrogenase): 100632722, 100633849, 100641312; dihydrolipoyl dehydrogenase: 100640270; glycine cleavage system T protein (aminomethyltransferase): 100639980; glycine cleavage system H protein: 100637792.

## Serine biosynthesis, glycerate-3P => serine (module M00020, complete in this genome)
Step 1: 3-Phospho-D-glycerate => 3-Phosphonooxypyruvate. 3-Phospho-D-glycerate + NAD+ <=> 3-Phosphonooxypyruvate + NADH + H+ (R01513, EC 1.1.1.95). Catalysed by D-3-phosphoglycerate dehydrogenase / 2-oxoglutarate reductase: 100635774.
Step 2: 3-Phosphonooxypyruvate => O-Phospho-L-serine. O-Phospho-L-serine + 2-Oxoglutarate <=> 3-Phosphonooxypyruvate + L-Glutamate (R04173, EC 2.6.1.52). Catalysed by phosphoserine aminotransferase: 100633156.
Step 3: O-Phospho-L-serine => L-Serine. O-Phospho-L-serine + H2O <=> L-Serine + Orthophosphate (R00582, EC 3.1.3.3). Catalysed by phosphoserine phosphatase: 100637462.

## Propanoyl-CoA metabolism, propanoyl-CoA => succinyl-CoA (module M00741, complete in this genome)
Step 1: Propanoyl-CoA => (S)-Methylmalonyl-CoA. ATP + Propanoyl-CoA + HCO3- <=> ADP + Orthophosphate + (S)-Methylmalonyl-CoA (R01859, EC 6.4.1.3). Catalysed by propionyl-CoA carboxylase alpha subunit: 100638924; propionyl-CoA carboxylase beta subunit: 100638446, 100639421.
Step 2: (S)-Methylmalonyl-CoA => (R)-Methylmalonyl-CoA. (R)-Methylmalonyl-CoA <=> (S)-Methylmalonyl-CoA (R02765, EC 5.1.99.1). Catalysed by methylmalonyl-CoA/ethylmalonyl-CoA epimerase: 100637435, 100641619, 100641874, 100641999.
Step 3: (R)-Methylmalonyl-CoA <=> Succinyl-CoA (R00833, EC 5.4.99.2). Catalysed by methylmalonyl-CoA mutase: 100636482.

## Glycolysis (Embden-Meyerhof pathway), glucose => pyruvate (module M00001, partly present)
Step 1: alpha-D-Glucose => alpha-D-Glucose 6-phosphate. ATP + alpha-D-Glucose <=> ADP + alpha-D-Glucose 6-phosphate (R01786, EC 2.7.1.1). Catalysed by hexokinase: 100639704. Alternatively: alpha-D-Glucose + ADP <=> alpha-D-Glucose 6-phosphate + AMP (R09085, EC 2.7.1.147). Catalysed by ADP-dependent glucokinase: 100635428, 100640936.
Step 2: alpha-D-Glucose 6-phosphate <=> D-Fructose 6-phosphate. Reaction R13199 (100636863), as in step 9 of module M00004.
Step 3: D-Fructose 6-phosphate => D-Fructose 1,6-bisphosphate. ATP + D-Fructose 6-phosphate <=> ADP + D-Fructose 1,6-bisphosphate (R00756, EC 2.7.1.11). Catalysed by 6-phosphofructokinase 1: 100634020.
Step 4: D-Fructose 1,6-bisphosphate <=> Glycerone phosphate + D-Glyceraldehyde 3-phosphate (R01068, EC 4.1.2.13). Catalysed by fructose-bisphosphate aldolase, class I: 100631718, 100640992.
Step 5: Glycerone phosphate <=> D-Glyceraldehyde 3-phosphate. D-Glyceraldehyde 3-phosphate <=> Glycerone phosphate (R01015, EC 5.3.1.1). Catalysed by triosephosphate isomerase (TIM): 100631697, 100633223.
Step 6: D-Glyceraldehyde 3-phosphate <=> 3-Phospho-D-glyceroyl phosphate. Reaction R01061 or R01063. No gene is listed for this step.
Step 7: 3-Phospho-D-glyceroyl phosphate <=> 3-Phospho-D-glycerate. ATP + 3-Phospho-D-glycerate <=> ADP + 3-Phospho-D-glyceroyl phosphate (R01512, EC 2.7.2.3). Catalysed by phosphoglycerate kinase: 100638159.
Step 8: 3-Phospho-D-glycerate <=> 2-Phospho-D-glycerate. 2-Phospho-D-glycerate <=> 3-Phospho-D-glycerate (R01518, EC 5.4.2.12). Catalysed by 2,3-bisphosphoglycerate-independent phosphoglycerate mutase: 100632232.
Step 9: 2-Phospho-D-glycerate <=> Phosphoenolpyruvate. 2-Phospho-D-glycerate <=> Phosphoenolpyruvate + H2O (R00658, EC 4.2.1.11). Catalysed by enolase 1/2/3: 100633963; enolase 4: 100637575.
Step 10: Phosphoenolpyruvate => Pyruvate. ATP + Pyruvate <=> ADP + Phosphoenolpyruvate (R00200, EC 2.7.1.40). Catalysed by pyruvate kinase: 100632648, 100633847, 100639129.

## Reductive pentose phosphate cycle (Calvin cycle) (module M00165, partly present)
Step 1: CO2 + D-Ribulose 1,5-bisphosphate => 3-Phospho-D-glycerate. Reaction R00024. No gene is listed for this step.
Step 2: 3-Phospho-D-glycerate <=> 3-Phospho-D-glyceroyl phosphate. Reaction R01512 (100638159), as in step 7 of module M00001.
Step 3: 3-Phospho-D-glyceroyl phosphate <=> D-Glyceraldehyde 3-phosphate. Reaction R01061 or R01063. No gene is listed for this step.
Step 4: D-Glyceraldehyde 3-phosphate <=> Glycerone phosphate. Reaction R01015 (100631697, 100633223), as in step 5 of module M00001.
Step 5: D-Glyceraldehyde 3-phosphate + Glycerone phosphate <=> D-Fructose 1,6-bisphosphate. Reaction R01068 (100631718, 100640992), as in step 4 of module M00001.
Step 6: D-Fructose 1,6-bisphosphate => D-Fructose 6-phosphate. D-Fructose 1,6-bisphosphate + H2O <=> D-Fructose 6-phosphate + Orthophosphate (R00762, EC 3.1.3.11). Catalysed by fructose-1,6-bisphosphatase I: 100638089.
Step 7: D-Fructose 6-phosphate + D-Glyceraldehyde 3-phosphate <=> D-Erythrose 4-phosphate + D-Xylulose 5-phosphate. Reaction R01067 (100635725), as in step 8 of module M00004.
Step 8: D-Erythrose 4-phosphate + Glycerone phosphate => Sedoheptulose 1,7-bisphosphate. Sedoheptulose 1,7-bisphosphate <=> Glycerone phosphate + D-Erythrose 4-phosphate (R01829, EC 4.1.2.13). Catalysed by fructose-bisphosphate aldolase, class I: 100631718, 100640992.
Step 9: From the product of step 7: D-Erythrose 4-phosphate + D-Fructose 6-phosphate <=> Sedoheptulose 7-phosphate + D-Glyceraldehyde 3-phosphate. Reaction R08575 (100632369), as in step 7 of module M00004.
Step 10: From the product of step 8: Sedoheptulose 1,7-bisphosphate => Sedoheptulose 7-phosphate. Reaction R01845. No gene is listed for this step.
Step 11: Sedoheptulose 7-phosphate + D-Glyceraldehyde 3-phosphate <=> D-Ribose 5-phosphate + D-Xylulose 5-phosphate. Reaction R01641 (100635725), as in step 6 of module M00004.
Step 12: D-Ribose 5-phosphate <=> D-Ribulose 5-phosphate. Reaction R01056 (100631855), as in step 5 of module M00004.
Step 13: From the product of step 11: D-Xylulose 5-phosphate <=> D-Ribulose 5-phosphate. Reaction R01529 (100640659), as in step 4 of module M00004.
Step 14: D-Ribulose 5-phosphate => D-Ribulose 1,5-bisphosphate. Reaction R01523. No gene is listed for this step.

## Photorespiration (module M00532, partly present)
Step 1: D-Ribulose 1,5-bisphosphate => 2-Phosphoglycolate + 3-Phospho-D-glycerate. Reaction R03140. No gene is listed for this step.
Step 2: 2-Phosphoglycolate => Glycolate. 2-Phosphoglycolate + H2O <=> Glycolate + Orthophosphate (R01334, EC 3.1.3.18). Catalysed by phosphoglycolate phosphatase: 100639164.
Step 3: Glycolate + Oxygen <=> Glyoxylate + Hydrogen peroxide (R00475, EC 1.1.3.15). Catalysed by (S)-2-hydroxy-acid oxidase: 100633441, 100637711, 100641232, 100641441, 100641568, 105313969.
Step 4: Hydrogen peroxide => Oxygen. 2 Hydrogen peroxide <=> Oxygen + 2 H2O (R00009, EC 1.11.1.6). Catalysed by catalase: 100631516, 100640638.
Step 5: From the product of step 3: Glyoxylate + L-Glutamate => 2-Oxoglutarate + Glycine. Glycine + 2-Oxoglutarate <=> Glyoxylate + L-Glutamate (R00372, EC 2.6.1.44). Catalysed by alanine-glyoxylate transaminase / (R)-3-amino-2-methylpropionate-pyruvate transaminase: 100631942; alanine-glyoxylate transaminase / serine-glyoxylate transaminase / serine-pyruvate transaminase: 100631517.
Alternative to step 5: Glyoxylate => Glycine. L-Alanine + Glyoxylate <=> Pyruvate + Glycine (R00369, EC 2.6.1.44). Catalysed by alanine-glyoxylate transaminase / (R)-3-amino-2-methylpropionate-pyruvate transaminase: 100631942; alanine-glyoxylate transaminase / serine-glyoxylate transaminase / serine-pyruvate transaminase: 100631517.
Step 6: Glycine => L-Serine. 5,10-Methylenetetrahydrofolate + Glycine + H2O <=> Tetrahydrofolate + L-Serine (R00945, EC 2.1.2.1). Catalysed by glycine hydroxymethyltransferase: 100632545.
Step 7: L-Serine + Glyoxylate <=> Hydroxypyruvate + Glycine (R00588, EC 2.6.1.45). Catalysed by alanine-glyoxylate transaminase / serine-glyoxylate transaminase / serine-pyruvate transaminase: 100631517.
Step 8: Hydroxypyruvate => D-Glycerate. Reaction R01388 or R01392. No gene is listed for this step.
Step 9: D-Glycerate => 3-Phospho-D-glycerate. Reaction R01514. No gene is listed for this step.
Step 10: From the product of step 7: Glycine => Ammonia. Reaction R01221 (100632722, 100633849, 100641312, 100640270, 100639980, 100637792), as in step 4 of module M00621.

## Malonate semialdehyde pathway, propanoyl-CoA => acetyl-CoA (module M00013, partly present)
Step 1: Propanoyl-CoA => Propenoyl-CoA. Propanoyl-CoA + Oxygen <=> Propenoyl-CoA + Hydrogen peroxide (R12356, EC 1.3.3.6). Catalysed by acyl-CoA oxidase: 100632079, 100634835, 100636887, 100638349, 100639130, 100641682.
Step 2: Propenoyl-CoA => 3-Hydroxypropionyl-CoA. 3-Hydroxypropionyl-CoA <=> Propenoyl-CoA + H2O (R03045, EC 4.2.1.17). Catalysed by enoyl-CoA hydratase: 100633933.
Step 3: 3-Hydroxypropionyl-CoA => 3-Hydroxypropanoate. 3-Hydroxypropanoate + CoA <=> 3-Hydroxypropionyl-CoA + H2O (R03158, EC 3.1.2.4). Catalysed by 3-hydroxyisobutyryl-CoA hydrolase: 100633036, 100641036.
Step 4: 3-Hydroxypropanoate => 3-Oxopropanoate. Reaction R01608. No gene is listed for this step.
Step 5: 3-Oxopropanoate => Acetyl-CoA. 3-Oxopropanoate + CoA + NAD+ <=> Acetyl-CoA + CO2 + NADH + H+ (R00705, EC 1.2.1.18, 1.2.1.27). Catalysed by malonate-semialdehyde dehydrogenase (acetylating) / methylmalonate-semialdehyde dehydrogenase: 100634151. Alternatively: 3-Oxopropanoate + CoA + NADP+ <=> Acetyl-CoA + CO2 + NADPH + H+ (R00706, EC 1.2.1.18). Catalysed by malonate-semialdehyde dehydrogenase (acetylating) / methylmalonate-semialdehyde dehydrogenase: 100634151.

## Further reactions
Crotonoyl-CoA <=> (S)-3-Hydroxybutanoyl-CoA. (S)-3-Hydroxybutanoyl-CoA <=> Crotonoyl-CoA + H2O (R03026, EC 4.2.1.17). Catalysed by enoyl-CoA hydratase: 100633933.
Acetoacetyl-CoA <=> Acetyl-CoA. 2 Acetyl-CoA <=> CoA + Acetoacetyl-CoA (R00238, EC 2.3.1.9). Catalysed by acetyl-CoA C-acetyltransferase: 100637195, 100640482.
(2S)-Ethylmalonyl-CoA <=> (2R)-Ethylmalonyl-CoA (R09979, EC 5.1.99.1). Catalysed by methylmalonyl-CoA/ethylmalonyl-CoA epimerase: 100637435, 100641619, 100641874, 100641999.
D-Glycerate => 2-Phospho-D-glycerate. D-Glycerate + ATP <=> 2-Phospho-D-glycerate + ADP (R08572, EC 2.7.1.165). Catalysed by glycerate 2-kinase: 100637481.
Oxaloacetate <=> L-Aspartate. L-Aspartate + 2-Oxoglutarate <=> Oxaloacetate + L-Glutamate (R00355, EC 2.6.1.1). Catalysed by aspartate aminotransferase, cytoplasmic: 100631759, 100631884; aspartate aminotransferase, mitochondrial: 100637855, 100639495, 100642104.
Pyruvate <=> L-Alanine. L-Alanine + 2-Oxoglutarate <=> Pyruvate + L-Glutamate (R00258, EC 2.6.1.2). Catalysed by alanine transaminase: 100634012.
Acetate => Acetyl-CoA. ATP + Acetate + CoA <=> AMP + Diphosphate + Acetyl-CoA (R00235, EC 6.2.1.1). Catalysed by acetyl-CoA synthetase: 100632115, 100639483.
Glycerone => Glycerone phosphate. ATP + Glycerone <=> ADP + Glycerone phosphate (R01011, EC 2.7.1.29). Catalysed by triose/dihydroxyacetone kinase / FAD-AMP lyase (cyclizing): 100632756.
O-Acetyl-L-serine + Hydrogen sulfide => L-Cysteine. O-Acetyl-L-serine + Hydrogen sulfide <=> L-Cysteine + Acetate (R00897, EC 2.5.1.47). Catalysed by cysteine synthase: 100634700.
D-Ribose 5-phosphate <=> 5-Phospho-alpha-D-ribose 1-diphosphate. ATP + D-Ribose 5-phosphate <=> AMP + 5-Phospho-alpha-D-ribose 1-diphosphate (R01049, EC 2.7.6.1). Catalysed by ribose-phosphate pyrophosphokinase: 100636142.
2-Oxoglutarate <=> L-Glutamate. L-Glutamate + NADP+ + H2O <=> 2-Oxoglutarate + Ammonia + NADPH + H+ (R00248, EC 1.4.1.3). Catalysed by glutamate dehydrogenase (NAD(P)+): 100635384.
Pyruvate => Acetyl-CoA. Pyruvate + CoA + NAD+ <=> Acetyl-CoA + CO2 + NADH + H+ (R00209, EC 1.2.1.104). Catalysed by pyruvate dehydrogenase E1 component subunit alpha: 100631462; pyruvate dehydrogenase E1 component subunit beta: 100631470; dihydrolipoyl dehydrogenase: 100640270; pyruvate dehydrogenase E2 component (dihydrolipoyllysine-residue acetyltransferase): 100634474.
Butanoyl-CoA => Crotonoyl-CoA. Butanoyl-CoA + FAD <=> FADH2 + Crotonoyl-CoA (R01175, EC 1.3.3.6). Catalysed by acyl-CoA oxidase: 100632079, 100634835, 100636887, 100638349, 100639130, 100641682.
2-Oxoglutarate => Succinyl-CoA. 2-Oxoglutarate + CoA + NAD+ <=> Succinyl-CoA + CO2 + NADH + H+ (R08549, EC 1.2.1.105). Catalysed by 2-oxoglutarate dehydrogenase E1 component: 100637224; dihydrolipoyl dehydrogenase: 100640270; 2-oxoglutarate dehydrogenase E2 component (dihydrolipoamide succinyltransferase): 100633634, 100633762.
alpha-D-Glucose 6-phosphate <=> beta-D-Fructose 6-phosphate (R02740, EC 5.3.1.9). Catalysed by glucose-6-phosphate isomerase: 100636863.
L-Serine => Ammonia + Pyruvate. L-Serine <=> Pyruvate + Ammonia (R00220, EC 4.3.1.17, 4.3.1.19). Catalysed by threonine dehydratase: 100635929; L-serine/L-threonine ammonia-lyase: 100634528.
D-Gluconic acid => 6-Phospho-D-gluconate. ATP + D-Gluconic acid <=> ADP + 6-Phospho-D-gluconate (R01737, EC 2.7.1.12). Catalysed by gluconokinase: 100641815.
Formaldehyde => Formate. S-Formylglutathione + H2O <=> Formate + Glutathione (R00527, EC 3.1.2.12). Catalysed by S-formylglutathione hydrolase: 100631567.
Formaldehyde => Formate. S-(Hydroxymethyl)glutathione + NAD+ <=> S-Formylglutathione + NADH + H+ (R06983, EC 1.1.1.284). Catalysed by S-(hydroxymethyl)glutathione dehydrogenase / alcohol dehydrogenase: 100641833.
D-Glucono-1,5-lactone => D-Gluconic acid. D-Glucono-1,5-lactone + H2O <=> D-Gluconic acid (R01519, EC 3.1.1.17). Catalysed by gluconolactonase: 100631921, 109580772.

## Modules complete in this genome
Serine biosynthesis, glycerate-3P => serine (M00020)
Citrate cycle, first carbon oxidation, oxaloacetate => 2-oxoglutarate (M00010)
Citrate cycle, second carbon oxidation, 2-oxoglutarate => oxaloacetate (M00011)
Pentose phosphate pathway (Pentose phosphate cycle) (M00004)
PRPP biosynthesis, ribose-5P => PRPP (M00005)
Pentose phosphate pathway, oxidative phase, glucose-6P => ribulose-5P (M00006)
Pentose phosphate pathway, non-oxidative phase, fructose-6P => ribose-5P (M00007)
Citrate cycle (TCA cycle, Krebs cycle) (M00009)
Propanoyl-CoA metabolism, propanoyl-CoA => succinyl-CoA (M00741)
Glycine cleavage system (M00621)
Pyruvate oxidation, pyruvate => acetyl-CoA (M00307)
